Citric Acid Cycle in an organism or community that the file does not name
Subsystem of bin89.mdl (vicru93/Community-scale-metabolic-modelling-in-AD), a genome-scale metabolic model of an organism or community that the file does not name. It holds 3 reactions and 7 genes.
The model file names no subsystems; reactions are grouped by the subsystem or pathway that their identifiers have in BiGG, VMH, KEGG or MetaCyc, so a group may be only a fragment of its pathway.

reaction | equation | compartment | EC | gene rule | PMID
rxn08527_c0: fumarate reductase | Fumarate + Menaquinol 8 <-> Succinate + Menaquinone 8 | cytosol | 1.3.99.1 | bin89.fa_assembly.RAST.CDS.1505 and bin89.fa_assembly.RAST.CDS.1506 and bin89.fa_assembly.RAST.CDS.1505_mRNA and bin89.fa_assembly.RAST.CDS.1506_mRNA | -
rxn08528_c0: fumarate reductase | Fumarate + 2-Demethylmenaquinol 8 <-> Succinate + 2-Demethylmenaquinone 8 | cytosol | 1.3.99.1 | bin89.fa_assembly.RAST.CDS.1505 and bin89.fa_assembly.RAST.CDS.1506 and bin89.fa_assembly.RAST.CDS.1505_mRNA and bin89.fa_assembly.RAST.CDS.1506_mRNA | -
rxn00265_c0: citrate oxaloacetate-lyase (forming acetate from the pro-S carboxymethyl group of citrate) | Citrate -> Acetate + Oxaloacetate | cytosol | 4.1.3.6 | (bin89.fa_assembly.RAST.CDS.2968_mRNA and bin89.fa_assembly.RAST.CDS.2968 and bin89.fa_assembly.RAST.CDS.2969) or bin89.fa_assembly.RAST.CDS.2969 | -